A KEGG organism pathway
Organism: Brucella ceti TE10759-12 (Prokaryotes > Bacteria > Alphaproteobacteria > Brucella)
Projected from a reference pathway through KEGG orthologs, so not all of it need apply to this organism.
Only part of this genome's gene assignments is listed here.

[Interactions and regulation (reference wiring, genes placed by orthology)]
- V910_101351 [pleC] activates pleD by phosphorylation.
- V910_101351 [pleC] inhibits divK by dephosphorylation.
- V910_101351 [pleC] binds V910_101388 [divJ].
- divK inhibits V910_100951 [cckA].
- V910_101388 [divJ] activates divK and pleD by phosphorylation.
- dnaA induces expression of V910_101509 [dnaB].
- V910_100879 [lon] inhibits V910_101470 [ccrM].

[Genes]
- V910_100879: ATP-dependent protease LA [K01338; EC 3.4.21.53]
- clpP (V910_100877): ATP-dependent Clp protease proteolytic subunit [K01358; EC 3.4.21.92]
- dnaA (V910_101961): chromosomal replication initiator protein [K02313]
- V910_101509: replicative DNA helicase [K02314; EC 5.6.2.3]
- pleD (V910_200643): response regulator PleD [K02488; EC 2.7.7.65]
- murG (V910_100570): undecaprenyldiphospho-muramoylpentapeptide beta-N-acetylglucosaminyltransferase [K02563; EC 2.4.1.227]
- clpX (V910_100878): ATP-dependent Clp protease ATP-binding subunit ClpX [K03544]
- V910_100569: cell division protein FtsW [K03588; EC 2.4.99.28]
- V910_101351: sensory box histidine kinase [K07716; EC 2.7.13.3]
- V910_101388: two-component system, PleD family, sensor histidine kinase DivJ [K11357; EC 2.7.13.3]
- divK (V910_200642): two-component system, cell cycle response regulator DivK [K11443]
- V910_101470: adenine-specific methyltransferase [K13581; EC 2.1.1.72]
- V910_100951: sensory box histidine kinase\/response regulator [K13587; EC 2.7.13.3]

This pathway is Cell cycle - Caulobacter - Brucella ceti TE10759-12.
KEGG pathway bcet04112
Class: Cellular Processes > Cell growth and death

Cell cycle progression of Caulobacter crescentus is implemented by an elaborate transcriptional regulatory network. During the life cycle, Caulobacter divides asymmetrically producing two distinct cell types with specialized development programs. The sessile stalked cell immediately initiates a new round of division cycle, whereas the motile swarmer cell remains in the G1 phase for a defined interval before differentiating into the stalked cell and entering into the S phase. The division process is centered around three master regulator proteins, DnaA, GcrA, and CtrA. DnaA and GcrA together drive the synthesis of proteins needed to complete DNA replication. CtrA controls the transcription of a diverse group of genes, which are required for essential morphological, metabolic, and cell cycle events.
